Purine synthesis in Helicobacter pylori 35A
Subsystem of AGORA2 Helicobacter pylori 35A, a genome-scale metabolic model of Helicobacter pylori 35A, version 2.01. It holds 11 reactions and 6 genes.
Reactions are grouped by the subsystem they have in other AGORA2 strains.

reaction | equation | compartment | EC | gene rule | PMID
ADSL1r: adenylsuccinate lyase | N6-(1,2-Dicarboxyethyl)-AMP ⇌ AMP + Fumarate | cytoplasm | 4.3.2.2 | HMPREF4655_RS06335 or WP_000893922.1 or HMPREF4655_RS06335 or WP_000893922.1 | -
ADSL2r: adenylosuccinate lyase | (S)-2-[5-Amino-1-(5-phospho-D-ribosyl)imidazole-4-carboxamido]succinate ⇌ 5-Amino-1-(5-Phospho-D-ribosyl)imidazole-4-carboxamide + Fumarate | cytoplasm | 4.3.2.2 | WP_000893922.1 or HMPREF4655_RS06335 or WP_000893922.1 or HMPREF4655_RS06335 | -
AICART: Phosphoribosylaminoimidazolecarboxamide Formyltransferase | 10-Formyltetrahydrofolate + 5-Amino-1-(5-Phospho-D-ribosyl)imidazole-4-carboxamide ⇌ 5-Formamido-1-(5-phospho-D-ribosyl)imidazole-4-carboxamide + 5,6,7,8-Tetrahydrofolate | cytoplasm | 2.1.2.3 | - | -
IMPC: IMP Cyclohydrolase | Water + IMP ⇌ 5-Formamido-1-(5-phospho-D-ribosyl)imidazole-4-carboxamide | cytoplasm | 2.1.2.3, 3.5.4.10 | - | -
GLUPRT: Glutamine Phosphoribosyldiphosphate Amidotransferase | L-glutamine + Water + 5-Phospho-alpha-D-ribose 1-diphosphate → L-glutamate + Diphosphate + 5-Phospho-beta-D-ribosylamine | cytoplasm | 2.4.2.14 | HMPREF4655_RS07215 or WP_000658959.1 | -
PRAGS: phosphoribosylglycinamide synthetase | ATP + Glycine + 5-Phospho-beta-D-ribosylamine → ADP + N1-(5-Phospho-D-ribosyl)glycinamide + proton + hydrogenphosphate | cytoplasm | 6.3.4.13 | 585535.5.1433.peg | -
GARFTi: phosphoribosylglycinamide formyltransferase, irreversible | 10-Formyltetrahydrofolate + N1-(5-Phospho-D-ribosyl)glycinamide → N2-Formyl-N1-(5-phospho-D-ribosyl)glycinamide + proton + 5,6,7,8-Tetrahydrofolate | cytoplasm | 2.1.2.2 | - | -
PRFGS: Phosphoribosylformylglycinamidine Synthase | ATP + N2-Formyl-N1-(5-phospho-D-ribosyl)glycinamide + L-glutamine + Water → ADP + 2-(Formamido)-N1-(5-phospho-D-ribosyl)acetamidine + L-glutamate + proton + hydrogenphosphate | cytoplasm | 6.3.5.3 | - | -
PRAIS: phosphoribosylaminoimidazole synthase | ATP + 2-(Formamido)-N1-(5-phospho-D-ribosyl)acetamidine → ADP + 5-amino-1-(5-phospho-D-ribosyl)imidazole + 2 proton + hydrogenphosphate | cytoplasm | 6.3.3.1 | 585535.5.1323_11.peg | -
AIRC4: Phosphoribosylaminoimidazole carboxylase | 5-amino-1-(5-phospho-D-ribosyl)imidazole + ATP + Bicarbonate → 5-amino-1-(5-phospho-D-ribosyl)imidazole-4-carboxylate + ADP + proton + hydrogenphosphate | cytoplasm | 4.1.1.21 | - | -
PRASCSi: phosphoribosylaminoimidazolesuccinocarboxamide synthase | 5-amino-1-(5-phospho-D-ribosyl)imidazole-4-carboxylate + L-aspartate + ATP → (S)-2-[5-Amino-1-(5-phospho-D-ribosyl)imidazole-4-carboxamido]succinate + ADP + proton + hydrogenphosphate | cytoplasm | 6.3.2.6 | - | -